humanGEM (SysBioChalmers/EnzymeConstrained_humanModels): Transport reactions (part 19 of 20)
Organism: Homo sapiens
4247 reactions and 635 genes.

3880. HMR_6262
   prostaglandin B2 [cytosol] <=> prostaglandin B2 [extracellular]
   Genes: SLC22A10
   Evidence: PMID 12883891, 12856180, 11023036, 1554704, 18021224, 4553030, 793184, 8725559, 8781017, 12739169

3881. HMR_6263
   prostaglandin C1 [cytosol] <=> prostaglandin C1 [extracellular]
   Genes: SLC22A10
   Evidence: PMID 12883891, 12856180, 11023036, 1554704, 18021224, 4553030, 793184, 8725559, 8781017, 12739169

3882. HMR_6264
   prostaglandin C2 [cytosol] <=> prostaglandin C2 [extracellular]
   Genes: SLC22A10
   Evidence: PMID 12883891, 12856180, 11023036, 1554704, 18021224, 4553030, 793184, 8725559, 8781017, 12739169

3883. HMR_6265
   prostaglandin D1 [cytosol] <=> prostaglandin D1 [extracellular]
   Genes: SLC22A10
   Evidence: PMID 12883891, 12856180, 11023036, 1554704, 18021224, 4553030, 793184, 8725559, 8781017, 12739169

3884. HMR_6354
   deoxyinosine [extracellular] + Na+ [extracellular] => deoxyinosine [cytosol] + Na+ [cytosol]
   Genes: SLC28A2 or SLC28A3
   Evidence: PMID 12856181, 10772724

3885. HMR_6369
   deoxyinosine [cytosol] => deoxyinosine [extracellular]
   Genes: SLC29A1 or SLC29A2
   Evidence: PMID 12838422, 12006583, 14747464, 16595656, 17187757, 17279066, 7479738

3886. HMR 6365
   deoxyinosine [extracellular] + 2 Na+ [extracellular] => deoxyinosine [cytosol] + 2 Na+ [cytosol]
   Genes: SLC28A3
   Evidence: PMID 12856181

3887. HMR_6392
   ATP [cytosol] + H2O [cytosol] + sulfotaurolithocholate [cytosol] => ADP [cytosol] + Pi [cytosol] + sulfotaurolithocholate [extracellular]
   Genes: ABCC1 or ENSG00000278183
   Evidence: PMID 17404808

3888. HMR 9621
   Na+ [extracellular] + sulfotaurolithocholate [extracellular] => Na+ [cytosol] + sulfotaurolithocholate [cytosol]
   Genes: SLC10A6

3889. ATP-Binding Cassette (ABC) Tcdb:3.A.1.208.8
   ATP [cytosol] + H2O [cytosol] + sulfotaurolithocholate [cytosol] => ADP [cytosol] + H+ [cytosol] + Pi [cytosol] + sulfotaurolithocholate [extracellular]
   Genes: ABCC1 or ENSG00000278183
   Evidence: PMID 17404808

3890. HMR_6991
   nitrite [cytosol] <=> nitrite [extracellular]

3891. Nitrite Dioxide Transport, Assumed Diffusion
   H+ [extracellular] + nitrite [extracellular] <=> H+ [cytosol] + nitrite [cytosol]

3892. HMR_7633
   2 ATP [cytosol] + 2 H2O [cytosol] + 3 histamine [cytosol] => 2 ADP [cytosol] + 3 histamine [extracellular] + 2 Pi [cytosol]
   Genes: SLC18A1 or SLC18A2

3893. HMR_7639
   D-aspartate [extracellular] + H+ [extracellular] + K+ [cytosol] + 3 Na+ [extracellular] => D-aspartate [cytosol] + H+ [cytosol] + K+ [extracellular] + 3 Na+ [cytosol]
   Genes: SLC1A3 or SLC1A6 or SLC1A1 or SLC1A2 or SLC1A7

3894. HMR_7640
   D-aspartate [cytosol] <=> D-aspartate [peroxisome]

3895. D-Aspartate Transport, Extracellular
   D-aspartate [cytosol] <=> D-aspartate [extracellular]

3896. HMR_7666
   biotin [extracellular] + H+ [extracellular] => biotin [cytosol] + H+ [cytosol]
   Genes: SLC16A1 or ENSG00000281917

3897. HMR_7665
   biotin [cytosol] <=> biotin [nucleus]

3898. Biotin Reversible Transport via Proton Symport, Mitochondria, EC 3.5.1.12
   biotin [cytosol] + H+ [cytosol] <=> H+ [mitochondria] + biotin [mitochondria]
   Genes: SLC16A1 or ENSG00000281917
   Evidence: PMID 12949353, 15121743, 16011464

3899. Release of Biotin Across the Basolatral Membrane
   biotin [cytosol] => biotin [extracellular]
   Evidence: PMID 1953660, 21749321

3900. HMR_7667
   ATP [cytosol] + biotin [extracellular] + H2O [cytosol] + 2 Na+ [extracellular] => ADP [cytosol] + biotin [cytosol] + 2 Na+ [cytosol] + Pi [cytosol]
   Genes: SLC5A6

3901. HMR 9609
   biotin [extracellular] + 2 Na+ [extracellular] => biotin [cytosol] + 2 Na+ [cytosol]
   Genes: SLC5A6

3902. Biotin Transport via Sodium Symport
   ATP [cytosol] + biotin [extracellular] + H2O [cytosol] + Na+ [extracellular] => ADP [cytosol] + biotin [cytosol] + H+ [cytosol] + Na+ [cytosol] + Pi [cytosol]
   Genes: SLC5A6
   Evidence: PMID 10329687, 10334869, 12646417, 15561972, 9516450

3903. Biotin Uptake (Antiport)
   biotin [extracellular] + H+ [cytosol] => biotin [cytosol] + H+ [extracellular]
   Genes: SLC19A3
   Evidence: PMID 14770311, 15623830

3904. Biotin Transport via Sodium Symport
   ATP [cytosol] + biotin [extracellular] + H2O [cytosol] + 2 Na+ [extracellular] => ADP [cytosol] + biotin [cytosol] + H+ [cytosol] + 2 Na+ [cytosol] + Pi [cytosol]
   Genes: SLC5A6

3905. HMR_8015
   vitamin D3 [cytosol] => vitamin D3 [extracellular]

3906. HMR_8364
   acetone [extracellular] + H+ [extracellular] => acetone [cytosol] + H+ [cytosol]
   Genes: SLC16A7 or SLC16A3 or SLC16A1 or ENSG00000281917

3907. HMR_8365
   acetone [cytosol] + H+ [inner mitochondria] => acetone [mitochondria] + H+ [mitochondria]
   Genes: SLC16A1 or ENSG00000281917

3908. Free Diffusion
   acetone [mitochondria] => acetone [extracellular]
   Evidence: PMID 4358819

3909. HMR_8922
   2 ATP [cytosol] + 2 H2O [cytosol] + 3 L-metanephrine [cytosol] => 2 ADP [cytosol] + 3 L-metanephrine [extracellular] + 2 Pi [cytosol]

3910. Transport of Metanephrine
   L-metanephrine [extracellular] <=> L-metanephrine [cytosol]
   Evidence: PMID 24870542

3911. Metanephrine Secretion via Secretory Vesicle (ATP Driven), EC 1.1.1.37
   ATP [cytosol] + H2O [cytosol] + L-metanephrine [cytosol] => ADP [cytosol] + H+ [cytosol] + L-metanephrine [extracellular] + Pi [cytosol]

3912. HMR_8923
   ATP [cytosol] + H2O [cytosol] + phylloquinone [extracellular] => ADP [cytosol] + phylloquinone [cytosol] + Pi [cytosol]

3913. Transport of Vitamin K into Lymph
   phylloquinone [cytosol] => phylloquinone [extracellular]
   Evidence: PMID 18841274

3914. Transport of Phylloquinone, EC 2.7.8.11
   ATP [cytosol] + H2O [cytosol] + phylloquinone [extracellular] => ADP [cytosol] + H+ [cytosol] + phylloquinone [cytosol] + Pi [cytosol]

3915. HMR_8929
   D-proline [extracellular] + H+ [extracellular] => D-proline [cytosol] + H+ [cytosol]
   Genes: SLC36A1

3916. HMR_8928
   D-proline [cytosol] + H+ [cytosol] <=> D-proline [lysosome] + H+ [lysosome]
   Genes: SLC36A1

3917. D-Proline Transport, Extracellular
   D-proline [cytosol] <=> D-proline [extracellular]

3918. HMR 9178
   etiocholanolone [cytosol] <=> etiocholanolone [extracellular]

3919. HMR 9180
   D-ornithine [cytosol] <=> D-ornithine [extracellular]

3920. Transport of Ornithine, Extracellular Space
   D-ornithine [cytosol] + H+ [extracellular] <=> D-ornithine [extracellular] + H+ [cytosol]
   Evidence: PMID 12807890

3921. HMR_9195
   creatinine [cytosol] <=> creatinine [extracellular]
   Genes: SLC22A2

3922. HMR 9619
   creatinine [extracellular] + H+ [extracellular] => creatinine [cytosol] + H+ [cytosol]
   Genes: SLC47A1 or SLC47A2

3923. HMR_1915
   cholesterol [cytosol] <=> cholesterol [mitochondria]

3924. HMR_5046
   cholesterol [lysosome] <=> cholesterol [mitochondria]
   Genes: STARD3

3925. Cholesterol Intracellular Transport
   cholesterol [endoplasmic reticulum] <=> cholesterol [mitochondria]
   Evidence: PMID 12370263, 12770731

3926. HMR_2116
   vitamin D3 [cytosol] + H+ [inner mitochondria] => H+ [mitochondria] + vitamin D3 [mitochondria]
   Genes: FOSL1

3927. Vitamin D3 Transport from Mitochondria
   vitamin D3 [mitochondria] => vitamin D3 [cytosol]

3928. Vitamin D3 Transport in Mitochondria
   vitamin D3 [cytosol] => vitamin D3 [mitochondria]

3929. HMR 2127
   calcitriol [cytosol] <=> calcitriol [mitochondria]

3930. HMR_2141, EC 1.14.13.126
   calcitriol + H+ + NADPH + O2 => calcitetrol + H2O + NADP+  (mitochondria)
   Genes: CYP24A1

3931. HMR_4743
   5-aminolevulinate [cytosol] <=> 5-aminolevulinate [mitochondria]

3932. HMR_6332
   ATP [mitochondria] + dADP [cytosol] => ATP [cytosol] + dADP [mitochondria]
   Genes: SLC25A19
   Evidence: PMID 14598172

3933. HMR_7804
   dADP [mitochondria] + dCDP [cytosol] <=> dADP [cytosol] + dCDP [mitochondria]
   Genes: SLC25A19

3934. HMR_6335
   ADP [mitochondria] + dADP [cytosol] => ADP [cytosol] + dADP [mitochondria]
   Genes: SLC25A19
   Evidence: PMID 14598172

3935. HMR_7806
   dADP [mitochondria] + dGDP [cytosol] <=> dADP [cytosol] + dGDP [mitochondria]
   Genes: SLC25A19

3936. HMR_7812
   dADP [cytosol] + dUDP [mitochondria] <=> dADP [mitochondria] + dUDP [cytosol]
   Genes: SLC25A19

3937. HMR_7820
   dADP [cytosol] + dTDP [mitochondria] <=> dADP [mitochondria] + dTDP [cytosol]
   Genes: SLC25A19

3938. HMR_7831
   dADP [mitochondria] + dUTP [cytosol] => dADP [cytosol] + dUTP [mitochondria]
   Genes: SLC25A19

3939. HMR_7838
   dADP [mitochondria] + dTTP [cytosol] => dADP [cytosol] + dTTP [mitochondria]
   Genes: SLC25A19

3940. HMR_7844
   dADP [mitochondria] + dCTP [cytosol] => dADP [cytosol] + dCTP [mitochondria]
   Genes: SLC25A19

3941. HMR_7847
   dADP [mitochondria] + dGTP [cytosol] => dADP [cytosol] + dGTP [mitochondria]
   Genes: SLC25A19

3942. HMR_7854
   dADP [mitochondria] + dATP [cytosol] => dADP [cytosol] + dATP [mitochondria]
   Genes: SLC25A19

3943. HMR_7808
   dTDP [cytosol] + dUDP [mitochondria] <=> dTDP [mitochondria] + dUDP [cytosol]
   Genes: SLC25A19

3944. HMR_7818
   dGDP [cytosol] + dTDP [mitochondria] <=> dGDP [mitochondria] + dTDP [cytosol]
   Genes: SLC25A19

3945. HMR_7810
   dGDP [cytosol] + dUDP [mitochondria] <=> dGDP [mitochondria] + dUDP [cytosol]
   Genes: SLC25A19

3946. HMR_7824
   dCDP [mitochondria] + dGDP [cytosol] <=> dCDP [cytosol] + dGDP [mitochondria]
   Genes: SLC25A19

3947. HMR_7814
   dCDP [cytosol] + dUDP [mitochondria] <=> dCDP [mitochondria] + dUDP [cytosol]
   Genes: SLC25A19

3948. HMR_7822
   dCDP [cytosol] + dTDP [mitochondria] <=> dCDP [mitochondria] + dTDP [cytosol]
   Genes: SLC25A19

3949. HMR_7830
   dATP [cytosol] + dCDP [mitochondria] => dATP [mitochondria] + dCDP [cytosol]
   Genes: SLC25A19

3950. HMR_7825
   ADP [mitochondria] + dCDP [cytosol] => ADP [cytosol] + dCDP [mitochondria]
   Genes: SLC25A19

3951. HMR_7832
   dCDP [mitochondria] + dUTP [cytosol] => dCDP [cytosol] + dUTP [mitochondria]
   Genes: SLC25A19

3952. HMR_7826
   ATP [mitochondria] + dCDP [cytosol] => ATP [cytosol] + dCDP [mitochondria]
   Genes: SLC25A19

3953. HMR_7840
   dCDP [mitochondria] + dTTP [cytosol] => dCDP [cytosol] + dTTP [mitochondria]
   Genes: SLC25A19

3954. HMR_7841
   dCDP [mitochondria] + dCTP [cytosol] => dCDP [cytosol] + dCTP [mitochondria]
   Genes: SLC25A19

3955. HMR_7852
   dCDP [mitochondria] + dGTP [cytosol] => dCDP [cytosol] + dGTP [mitochondria]
   Genes: SLC25A19

3956. HMR_7815
   ATP [mitochondria] + dTDP [cytosol] => ATP [cytosol] + dTDP [mitochondria]
   Genes: SLC25A19

3957. HMR_7827
   dTDP [mitochondria] + dUTP [cytosol] => dTDP [cytosol] + dUTP [mitochondria]
   Genes: SLC25A19

3958. HMR_7816
   ADP [mitochondria] + dTDP [cytosol] => ADP [cytosol] + dTDP [mitochondria]
   Genes: SLC25A19

3959. HMR_7836
   dTDP [mitochondria] + dTTP [cytosol] => dTDP [cytosol] + dTTP [mitochondria]
   Genes: SLC25A19

3960. HMR_7856
   dTDP [cytosol] <=> dTDP [nucleus]

3961. HMR_7848
   dATP [cytosol] + dTDP [mitochondria] => dATP [mitochondria] + dTDP [cytosol]
   Genes: SLC25A19

3962. HMR_7850
   dGTP [cytosol] + dTDP [mitochondria] => dGTP [mitochondria] + dTDP [cytosol]
   Genes: SLC25A19

3963. HMR_6334
   ATP [mitochondria] + dUDP [cytosol] => ATP [cytosol] + dUDP [mitochondria]
   Genes: SLC25A19
   Evidence: PMID 14598172

3964. HMR_7828
   dUDP [mitochondria] + dUTP [cytosol] => dUDP [cytosol] + dUTP [mitochondria]
   Genes: SLC25A19

3965. HMR_6337
   ADP [mitochondria] + dUDP [cytosol] => ADP [cytosol] + dUDP [mitochondria]
   Genes: SLC25A19
   Evidence: PMID 14598172

3966. HMR_7835
   dTTP [cytosol] + dUDP [mitochondria] => dTTP [mitochondria] + dUDP [cytosol]
   Genes: SLC25A19

3967. HMR_7858
   dUDP [cytosol] <=> dUDP [nucleus]

3968. HMR_7839
   dATP [cytosol] + dUDP [mitochondria] => dATP [mitochondria] + dUDP [cytosol]
   Genes: SLC25A19

3969. HMR_7842
   dCTP [cytosol] + dUDP [mitochondria] => dCTP [mitochondria] + dUDP [cytosol]
   Genes: SLC25A19

3970. HMR_7849
   dGTP [cytosol] + dUDP [mitochondria] => dGTP [mitochondria] + dUDP [cytosol]
   Genes: SLC25A19

3971. HMR_7829
   dGDP [mitochondria] + dUTP [cytosol] => dGDP [cytosol] + dUTP [mitochondria]
   Genes: SLC25A19

3972. HMR_6333
   ATP [mitochondria] + dGDP [cytosol] => ATP [cytosol] + dGDP [mitochondria]
   Genes: SLC25A19
   Evidence: PMID 14598172

3973. HMR_7837
   dGDP [mitochondria] + dTTP [cytosol] => dGDP [cytosol] + dTTP [mitochondria]
   Genes: SLC25A19

3974. HMR_6336
   ADP [mitochondria] + dGDP [cytosol] => ADP [cytosol] + dGDP [mitochondria]
   Genes: SLC25A19
   Evidence: PMID 14598172

3975. HMR_7843
   dCTP [cytosol] + dGDP [mitochondria] => dCTP [mitochondria] + dGDP [cytosol]
   Genes: SLC25A19

3976. HMR_7851
   dGDP [mitochondria] + dGTP [cytosol] => dGDP [cytosol] + dGTP [mitochondria]
   Genes: SLC25A19

3977. HMR_7853
   dATP [cytosol] + dGDP [mitochondria] => dATP [mitochondria] + dGDP [cytosol]
   Genes: SLC25A19

3978. HMR 1104
   leukotriene B4 [cytosol] <=> leukotriene B4 [peroxisome]

3979. HMR_1286
   leukotriene E4 [cytosol] => leukotriene E4 [peroxisome]

3980. HMR 9179
   D-ornithine [cytosol] <=> D-ornithine [peroxisome]

3981. Transport of Ornithine, Peroxisomal
   D-ornithine [peroxisome] + H+ [cytosol] <=> D-ornithine [cytosol] + H+ [peroxisome]
   Evidence: PMID 12807890

3982. HMR_1089
   leukotriene E4 [cytosol] <=> leukotriene E4 [nucleus]

3983. HMR_1094
   leukotriene A4 [cytosol] <=> leukotriene A4 [nucleus]

3984. HMR_5424
   N-acetylneuraminate [cytosol] <=> N-acetylneuraminate [nucleus]

3985. HMR_8828
   PI pool [cytosol] <=> PI pool [nucleus]

3986. HMR_8894
   GMP [cytosol] <=> GMP [nucleus]

3987. HMR_1917
   cholesterol [cytosol] <=> cholesterol [lysosome]
   Genes: HDLBP or NPC1

3988. HMR_5045
   cholesterol [lysosome] <=> cholesterol [endoplasmic reticulum]

3989. HMR_1530
   cholesterol [cytosol] <=> cholesterol [endoplasmic reticulum]

3990. ATP-Binding Cassette (ABC) Tcdb:3.A.1.204.5
   ATP [endoplasmic reticulum] + cholesterol [endoplasmic reticulum] + H2O [endoplasmic reticulum] => ADP [endoplasmic reticulum] + cholesterol [extracellular] + H+ [endoplasmic reticulum] + Pi [endoplasmic reticulum]
   Genes: ABCG5 and ABCG8
   Evidence: PMID 15209530

3991. HMR_7196
   H+ [cytosol] + N-acetylneuraminate [cytosol] <=> H+ [lysosome] + N-acetylneuraminate [lysosome]
   Genes: SLC17A5

3992. HMR 7727
   GMP [cytosol] <=> GMP [lysosome]

3993. HMR 1916
   cholesterol [cytosol] <=> cholesterol [Golgi apparatus]
   Genes: HDLBP or NPC1

3994. HMR_8661
   ATP [cytosol] + cholesterol [Golgi apparatus] + H2O [cytosol] => ADP [cytosol] + cholesterol [cytosol] + Pi [cytosol]
   Genes: ABCA1

3995. Cholesterol Efflux (ATP Depedent)
   ATP [cytosol] + cholesterol [cytosol] + H2O [cytosol] => ADP [cytosol] + cholesterol [extracellular] + H+ [cytosol] + Pi [cytosol]
   Genes: (ABCG5 and ABCG8) or ABCA1
   Evidence: PMID 10655069, 12600718

3996. Cholesterol Efflux (ATP Depedent), Golgi Apparatus, EC 2.8.2.2
   ATP [cytosol] + cholesterol [Golgi apparatus] + H2O [cytosol] => ADP [cytosol] + cholesterol [cytosol] + H+ [cytosol] + Pi [cytosol]
   Genes: ABCA1
   Evidence: PMID 10655069, 12600718

3997. HMR_6577
   PI pool [cytosol] <=> PI pool [Golgi apparatus]

3998. HMR_7331
   GMP [cytosol] <=> GMP [Golgi apparatus]

3999. HMR_7733
   GDP-L-fucose [cytosol] + GMP [Golgi apparatus] <=> GDP-L-fucose [Golgi apparatus] + GMP [cytosol]
   Genes: SLC35C1

4000. HMR 1316
   thromboxane B2 [cytosol] <=> thromboxane B2 [endoplasmic reticulum]

4001. HMR_1672
   7alpha-hydroxycholest-4-en-3-one [cytosol] <=> 7alpha-hydroxycholest-4-en-3-one [endoplasmic reticulum]
   Evidence: PMID 12543708

4002. Active Transport
   7alpha-hydroxycholest-4-en-3-one [endoplasmic reticulum] + ATP [endoplasmic reticulum] + H2O [endoplasmic reticulum] => 7alpha-hydroxycholest-4-en-3-one [cytosol] + ADP [endoplasmic reticulum] + H+ [endoplasmic reticulum] + Pi [endoplasmic reticulum]
   Evidence: PMID 12543708

4003. Transport of 7Alpha-Hydroxycholest-4-En-3-One, Active Transport
   7alpha-hydroxycholest-4-en-3-one [cytosol] + ATP [cytosol] + H2O [cytosol] => ADP [cytosol] + H+ [cytosol] + Pi [cytosol] + 7alpha-hydroxycholest-4-en-3-one [extracellular]
   Genes: ABCB11 or ABCC3 or ABCC11 or ENSG00000276582
   Evidence: PMID 19498215

4004. Transport of 7Alpha-Hydroxycholest-4-En-3-One, Sodium Symport
   7alpha-hydroxycholest-4-en-3-one [cytosol] + Na+ [cytosol] <=> Na+ [extracellular] + 7alpha-hydroxycholest-4-en-3-one [extracellular]
   Genes: SLC10A1
   Evidence: PMID 19498215

4005. HMR_5203
   apoB100 [cytosol] => apoB100 [endoplasmic reticulum]
   Evidence: PMID 12006608

4006. HMR_5207
   apoC1 [cytosol] => apoC1 [endoplasmic reticulum]
   Evidence: PMID 12006608

4007. HMR_5209
   apoC2 [cytosol] => apoC2 [endoplasmic reticulum]
   Evidence: PMID 12006608

4008. HMR_5210
   apoC3 [cytosol] => apoC3 [endoplasmic reticulum]
   Evidence: PMID 12006608

4009. HMR_5211
   apoE [cytosol] => apoE [endoplasmic reticulum]
   Evidence: PMID 12006608

4010. HMR_8553
   LTD4 [cytosol] <=> LTD4 [endoplasmic reticulum]

4011. HMR_8914
   leukotriene A4 [cytosol] <=> leukotriene A4 [endoplasmic reticulum]

4012. HMR_8915
   leukotriene B4 [cytosol] <=> leukotriene B4 [endoplasmic reticulum]

4013. HMR 9177
   etiocholanolone [cytosol] <=> etiocholanolone [endoplasmic reticulum]

4014. Transport of 3Alpha-Hydroxy-5Beta-Androstan-17-One, Endoplasmatic Reticulum
   ATP [cytosol] + etiocholanolone [endoplasmic reticulum] + H2O [cytosol] => ADP [cytosol] + etiocholanolone [cytosol] + H+ [cytosol] + Pi [cytosol]
   Evidence: PMID 15290871

4015. Transport of 3Alpha-Hydroxy-5Beta-Androstan-17-One, Extracellular
   ATP [cytosol] + etiocholanolone [cytosol] + H2O [cytosol] => ADP [cytosol] + etiocholanolone [extracellular] + H+ [cytosol] + Pi [cytosol]
   Genes: ABCB1
   Evidence: PMID 15290871

4016. Histamine Secretion via Secretory Vesicle (ATP Driven), EC 2.7.1.1
   ATP [cytosol] + H2O [cytosol] + histamine [cytosol] => ADP [cytosol] + H+ [cytosol] + histamine [extracellular] + Pi [cytosol]
   Genes: SLC18A1 or SLC18A2
   Evidence: PMID 12827358, 15383652

4017. Transport of Pristanoyl Coenzyme A, Peroxisomal
   Pristanoyl Coenzyme A [peroxisome] <=> Pristanoyl Coenzyme A [cytosol]

4018. Transport of Pristanoylcoa from Cytosol to Peroxisomes.
   ATP [cytosol] + H2O [cytosol] + Pristanoyl Coenzyme A [cytosol] => ADP [cytosol] + H+ [cytosol] + Pi [cytosol] + Pristanoyl Coenzyme A [peroxisome]
   Genes: ABCD3
   Evidence: PMID 11356164

4019. Phosphatidylserine Scramblase
   PS-LD pool [cytosol] <=> PS-LD pool [Golgi apparatus]
   Evidence: PMID 10856717

4020. Phosphatidylserine Flippase
   ATP [cytosol] + H2O [cytosol] + PS-LD pool [extracellular] => ADP [cytosol] + H+ [cytosol] + Pi [cytosol] + PS-LD pool [cytosol]
   Genes: ATP8A1 or ATP10A
   Evidence: PMID 10198212, 10856717, 11353404

4021. Phosphatidylserine Flippase
   ATP [cytosol] + H2O [cytosol] + PS-LD pool [cytosol] => ADP [cytosol] + H+ [cytosol] + Pi [cytosol] + PS-LD pool [mitochondria]
   Genes: ATP8A1 or ATP10A
   Evidence: PMID 10198212, 10856717, 11353404

4022. Transport of Phosphatidylserine, EC 2.7.8.8
   PS-LD pool [extracellular] <=> PS-LD pool [cytosol]

4023. Phosphatidylserine Transport by ABCa1
   ATP [cytosol] + H2O [cytosol] + PS-LD pool [cytosol] => ADP [cytosol] + H+ [cytosol] + Pi [cytosol] + PS-LD pool [extracellular]
   Genes: ABCA1

4024. Rtotal Transport
   R Total [extracellular] <=> R Total [cytosol]
   Evidence: PMID 14598172

4025. Fatty Acid Intracellular Transport
   R Total [cytosol] <=> R Total [lysosome]

4026. Fatty Acid Intracellular Transport
   R Total [cytosol] <=> R Total [peroxisome]

4027. Fatty Acid Intracellular Transport
   R Total [cytosol] <=> R Total [endoplasmic reticulum]

4028. Fatty Acid Intracellular Transport
   R Total [cytosol] <=> R Total [Golgi apparatus]

4029. Cholesterol Ester Transporter
   cholesterol-ester pool [extracellular] <=> cholesterol-ester pool [cytosol]
   Evidence: PMID 12840657

4030. Transport of Cholesterol Ester
   cholesterol-ester pool [cytosol] => cholesterol-ester pool [extracellular]

4031. Hydrolysis of Cholesterol Ester by Cholesterol Esterase, EC 3.1.1.13
   cholesterol-ester pool + H2O => cholesterol + H+ + R Total  (extracellular)
   Genes: LIPA Closed in the default model.

4032. Uptake of Rtotal
   ATP [cytosol] + CoA [cytosol] + R Total [extracellular] => AMP [cytosol] + PPi [cytosol] + R Total Coenzyme A [cytosol]
   Genes: SLC27A4
   Evidence: PMID 10518211, 20086080, 12856180

4033. ATP-Binding Cassette (ABC) Tcdb:3.A.1.208.15, EC 2.3.1.86
   ATP [cytosol] + H2O [cytosol] + S-glutathionyl-2-4-dinitrobenzene [cytosol] => ADP [cytosol] + H+ [cytosol] + Pi [cytosol] + S-glutathionyl-2-4-dinitrobenzene [extracellular]
   Genes: ABCC5
   Evidence: PMID 16858612

4034. ATP-Binding Cassette (ABC) Tcdb:3.A.1.208.15, EC 2.3.1.86
   ATP [cytosol] + H2O [cytosol] + S-glutathionyl-ethacrynic acid [cytosol] => ADP [cytosol] + H+ [cytosol] + Pi [cytosol] + S-glutathionyl-ethacrynic acid [extracellular]
   Genes: ABCC5
   Evidence: PMID 16858612

4035. Release of B12 by SIMPle Diffusion
   cobamide-coenzyme [cytosol] => cobamide-coenzyme [extracellular]

4036. Transport of Adenosylcobalamin into the Intestine
   cobamide-coenzyme [extracellular] => cobamide-coenzyme [cytosol]
   Genes: CUBN and CBLIF and AMN

4037. Transport of Glycylproline by the Apical Pept1 Amino Acid Transporters
   H+ [extracellular] + Glycylproline [extracellular] => H+ [cytosol] + Glycylproline [cytosol]
   Genes: SLC15A1
   Evidence: PMID 7858848, 14965252, 14977407, 10330047

4038. Transport of Glycylproline
   Glycylproline [cytosol] <=> Glycylproline [extracellular]
   Evidence: PMID 24870542

4039. Transport of Leucylleucine by the Apical Pept1 Amino Acid Transporters
   H+ [extracellular] + Leucylleucine [extracellular] => H+ [cytosol] + Leucylleucine [cytosol]
   Genes: SLC15A1
   Evidence: PMID 7858848, 14965252, 14977407, 10330047

4040. Transport of Leucylleucine, Reversible
   Leucylleucine [cytosol] <=> Leucylleucine [extracellular]
   Evidence: PMID 24870542

4041. Transport of Prolylglycine by the Apical Pept1 Amino Acid Transporters
   H+ [extracellular] + L-Prolinylglycine [extracellular] => H+ [cytosol] + L-Prolinylglycine [cytosol]
   Genes: SLC15A1
   Evidence: PMID 7858848, 14965252, 14977407, 10330047

4042. Transport of Prolylglycine
   L-Prolinylglycine [cytosol] <=> L-Prolinylglycine [extracellular]
   Evidence: PMID 24870542

4043. Tanslocation of 1-Alpha, 25-Dihydroxyvitamin D3 to Nucleus
   calcitriol [cytosol] => calcitriol [nucleus]
   Evidence: PMID 16374421

4044. Vitamin Transport by ABCa4
   ATP [cytosol] + H2O [cytosol] + retinal [extracellular] => ADP [cytosol] + H+ [cytosol] + Pi [cytosol] + retinal [cytosol]
   Genes: ABCA4

4045. Transport of Retinal
   retinal [cytosol] <=> retinal [extracellular]
   Evidence: PMID 24870542

4046. Transport of O-Propanoylcarnitine
   Na+ [cytosol] + O-propanoylcarnitine [cytosol] => Na+ [extracellular] + O-propanoylcarnitine [extracellular]
   Genes: SLC22A5

4047. Transport of O-Propanoylcarnitine, Sodium Symport
   O-propanoylcarnitine [cytosol] <=> O-propanoylcarnitine [extracellular]

4048. Transport of O-Propanoylcarnitine
   O-propanoylcarnitine [extracellular] <=> O-propanoylcarnitine [cytosol]

4049. Transport of 6Z,9Z-Octadecadienoylcarnitine
   (6Z,9Z)-octadecadienoylcarnitine [cytosol] + Na+ [cytosol] => Na+ [extracellular] + (6Z,9Z)-octadecadienoylcarnitine [extracellular]
   Genes: SLC22A5

4050. Transport of 6Z,9Z-Octadecadienoylcarnitine
   (6Z,9Z)-octadecadienoylcarnitine [extracellular] <=> (6Z,9Z)-octadecadienoylcarnitine [cytosol]

4051. Transport of L-Oleoylcarnitine
   Na+ [cytosol] + octadecenoylcarnitine(5) [cytosol] => Na+ [extracellular] + octadecenoylcarnitine(5) [extracellular]
   Genes: SLC22A5

4052. Transport of L-Oleoylcarnitine
   octadecenoylcarnitine(5) [extracellular] <=> octadecenoylcarnitine(5) [cytosol]

4053. Transport of O-Octadecanoyl-R-Carnitine
   Na+ [cytosol] + stearoylcarnitine [cytosol] => Na+ [extracellular] + stearoylcarnitine [extracellular]
   Genes: SLC22A5

4054. Transport of O-Octadecanoyl-R-Carnitine
   stearoylcarnitine [extracellular] <=> stearoylcarnitine [cytosol]

4055. Transport of Palmitoleoyl-Carnitine
   Na+ [cytosol] + palmitoleoyl-carnitine [cytosol] => Na+ [extracellular] + palmitoleoyl-carnitine [extracellular]
   Genes: SLC22A5

4056. Transport of Palmitoleoyl-Carnitine
   palmitoleoyl-carnitine [extracellular] <=> palmitoleoyl-carnitine [cytosol]

4057. Transport of Elaidic Carnitine, Sodium Symport, EC 3.1.1.4
   (9E)-octadecenoylcarnitine [cytosol] + Na+ [cytosol] <=> Na+ [extracellular] + (9E)-octadecenoylcarnitine [extracellular]

4058. Transport of Elaidic Carnitine by Diffusion
   (9E)-octadecenoylcarnitine [cytosol] <=> (9E)-octadecenoylcarnitine [extracellular]

4059. Transport of Elaidic Carnitine
   (9E)-octadecenoylcarnitine [extracellular] <=> (9E)-octadecenoylcarnitine [cytosol]

4060. Transport of Tetradecanoyl Carnitine, Sodium Symport, EC 3.1.1.4
   Na+ [cytosol] + tetradecenoylcarnitine(5) [cytosol] <=> Na+ [extracellular] + tetradecenoylcarnitine(5) [extracellular]

4061. Transport of Tetradecanoyl Carnitine
   tetradecenoylcarnitine(5) [extracellular] <=> tetradecenoylcarnitine(5) [cytosol]

4062. Transport of 12-Hydroperoxyeicosa-5, 8, 10, 14-Tetraenoate, by FATP, EC 3.1.1.4
   12(S)-HPETE [cytosol] + ATP [cytosol] + H2O [cytosol] => 12(S)-HPETE [extracellular] + ADP [cytosol] + H+ [cytosol] + Pi [cytosol]
   Evidence: PMID 9831619, 5555776, 23104810

4063. Transport of 12-Hydroperoxyeicosa-5, 8, 10, 14-Tetraenoate, by Diffusion
   12(S)-HPETE [extracellular] => 12(S)-HPETE [cytosol]
   Evidence: PMID 17494091, 17164132, 8593700

4064. Transport of 15(S)-HPETE, Active Transport, EC 3.1.1.4
   15(S)-HPETE [cytosol] + ATP [cytosol] + H2O [cytosol] => ADP [cytosol] + H+ [cytosol] + Pi [cytosol] + 15(S)-HPETE [extracellular]
   Evidence: PMID 23104810

4065. Transport of 15(S)-HPETE, Diffusion
   15(S)-HPETE [extracellular] => 15(S)-HPETE [cytosol]
   Evidence: PMID 17494091, 17164132, 8593700

4066. Transport of 5-Amino-4-Oxopentanoate, Proton Symport, EC 3.1.1.4
   5-aminolevulinate [cytosol] + 2 H+ [cytosol] <=> 2 H+ [extracellular] + 5-aminolevulinate [extracellular]
   Evidence: PMID 11752223

4067. 5-Aminolevulinate Transport in via Proton Symport
   H+ [extracellular] + 5-aminolevulinate [extracellular] => 5-aminolevulinate [cytosol] + H+ [cytosol]
   Evidence: PMID 21749716

4068. Transport of 11, 12-EET, FATP
   11,12-EET [cytosol] + ATP [cytosol] + H2O [cytosol] => ADP [cytosol] + H+ [cytosol] + Pi [cytosol] + 11,12-EET [extracellular]
   Evidence: PMID 23104810

4069. Transport of 11, 12-EET, Diffusion
   11,12-EET [extracellular] => 11,12-EET [cytosol]
   Evidence: PMID 17494091, 17164132, 8593700

4070. Transport of 14, 15-EET, Active Transport
   14,15-EET [cytosol] + ATP [cytosol] + H2O [cytosol] => ADP [cytosol] + H+ [cytosol] + Pi [cytosol] + 14,15-EET [extracellular]
   Evidence: PMID 9831619, 5555776, 23104810

4071. Transport of 14, 15-EET, Diffusion
   14,15-EET [extracellular] => 14,15-EET [cytosol]
   Evidence: PMID 17494091, 17164132, 8593700

4072. Transport of 12S-HHT, FATP
   12(S)-HHT [cytosol] + ATP [cytosol] + H2O [cytosol] => ADP [cytosol] + H+ [cytosol] + Pi [cytosol] + 12(S)-HHT [extracellular]
   Evidence: PMID 24653705, 9831619, 5555776, 23104810

4073. Transport of 12S-HHT by Diffusion
   12(S)-HHT [extracellular] => 12(S)-HHT [cytosol]
   Evidence: PMID 17494091, 17164132, 8593700

4074. Transport of 15-Hydroxy- (8Z, 11Z, 13E)-Eicosatrienoate, Active Transport
   15(S)-HETrE [cytosol] + ATP [cytosol] + H2O [cytosol] => ADP [cytosol] + H+ [cytosol] + Pi [cytosol] + 15(S)-HETrE [extracellular]
   Evidence: PMID 24653705, 9831619, 5555776, 23104810

4075. Transport of 15-Hydroxy- (8Z, 11Z, 13E)-Eicosatrienoate, Active
   ATP [cytosol] + H2O [cytosol] + 15(S)-HETrE [extracellular] => 15(S)-HETrE [cytosol] + ADP [cytosol] + H+ [cytosol] + Pi [cytosol]
   Genes: SLC27A5 or SLC27A6 or SLC27A1 or SLC27A2 or SLC27A3 or SLC27A4 or ENSG00000263163
   Evidence: PMID 16868315, 17901542, 17495600

4076. Transport of 15(S)-HEPE, Active Transport
   15(S)-HEPE [cytosol] + ATP [cytosol] + H2O [cytosol] => ADP [cytosol] + H+ [cytosol] + Pi [cytosol] + 15(S)-HEPE [extracellular]
   Evidence: PMID 24653705, 9831619, 5555776, 23104810

4077. Transport of 15(S)-HEPE, Diffusion
   15(S)-HEPE [extracellular] => 15(S)-HEPE [cytosol]
   Evidence: PMID 17494091, 17164132, 8593700

4078. Transport of 14, 15-DIHETE, Active Transport
   14,15-DiHETE [cytosol] + ATP [cytosol] + H2O [cytosol] => ADP [cytosol] + H+ [cytosol] + Pi [cytosol] + 14,15-DiHETE [extracellular]
   Evidence: PMID 24653705, 9831619, 5555776, 23104810

4079. Transport of 14, 15-DIHETE, Diffusion
   14,15-DiHETE [extracellular] => 14,15-DiHETE [cytosol]
   Evidence: PMID 17494091, 17164132, 8593700

4080. Secretion of P-Cresol Sulfate
   P-Cresol Sulfate [cytosol] => P-Cresol Sulfate [extracellular]
   Evidence: PMID 21343587

4081. Uptake of P-Cresol Sulfate
   P-Cresol Sulfate [extracellular] => P-Cresol Sulfate [cytosol]
   Evidence: PMID 21343587

4082. 3-Hydroxycinnamic Acid Uptake
   3-Hydroxycinnamic Acid [extracellular] => 3-Hydroxycinnamic Acid [cytosol]
   Evidence: PMID 12904817

4083. 3-Hydroxycinanmic Acid Secretion
   3-Hydroxycinnamic Acid [cytosol] => 3-Hydroxycinnamic Acid [extracellular]
   Evidence: PMID 12904817

4084. 3-Hydroxyphenylpropionic Acid Uptake
   3-Hydroxyphenylpropionic Acid (3-Hppa) [extracellular] => 3-Hydroxyphenylpropionic Acid (3-Hppa) [cytosol]
   Evidence: PMID 12904817, 12663291

4085. 3-Hydroxyphenylpropionic Acid Secretion
   3-Hydroxyphenylpropionic Acid (3-Hppa) [cytosol] => 3-Hydroxyphenylpropionic Acid (3-Hppa) [extracellular]
   Evidence: PMID 12904817, 12663291

4086. Transport of L-Normetanephrine
   normetanephrine [extracellular] <=> normetanephrine [cytosol]
   Evidence: PMID 24870542

4087. L-Normetanephrine Seceretion via Secretory Vesicle (ATP Driven)
   2 ATP [cytosol] + 2 H2O [cytosol] + 3 normetanephrine [cytosol] => 2 ADP [cytosol] + 2 H+ [cytosol] + 2 Pi [cytosol] + 3 normetanephrine [extracellular]
   Evidence: PMID 21749716

4088. N-Acetylneuraminate Proton Symport, EC 3.1.4.12
   H+ [extracellular] + N-acetylneuraminate [extracellular] => H+ [cytosol] + N-acetylneuraminate [cytosol]
   Evidence: PMID 21749716

4089. N-Acetylneuraminate Export
   N-acetylneuraminate [cytosol] => N-acetylneuraminate [extracellular]
   Evidence: PMID 25901891

4090. Transport of 1-Phosphatidyl-1D-Myo-Inositol
   PI pool [cytosol] => PI pool [extracellular]
   Evidence: PMID 8145081

4091. Transport of 1-Phosphatidyl-1D-Myo-Inositol, Vescicular, EC 3.6.3.44, 3.6.3.1
   PI pool [extracellular] => PI pool [cytosol]
   Evidence: PMID 10856719

4092. Transport of 1-Palmitoylglycerophosphoinositol
   1-Palmitoylglycerophosphoinositol [cytosol] => 1-Palmitoylglycerophosphoinositol [extracellular]
   Evidence: PMID 8145081

4093. Transport of 1-Palmitoylglycerophosphoinositol, Vescicular
   1-Palmitoylglycerophosphoinositol [extracellular] => 1-Palmitoylglycerophosphoinositol [cytosol]
   Evidence: PMID 10856719

4094. Transport of 1-Arachidonoylglycerophosphoinositol
   1-Arachidonoylglycerophosphoinositol [cytosol] => 1-Arachidonoylglycerophosphoinositol [extracellular]
   Evidence: PMID 8145081

4095. Transport of 1-Arachidonoylglycerophosphoinositol, Vescicular
   1-Arachidonoylglycerophosphoinositol [extracellular] => 1-Arachidonoylglycerophosphoinositol [cytosol]
   Evidence: PMID 10856719

4096. Transport of 1-Stearoylglycerophosphoinositol
   1-Stearoylglycerophosphoinositol [cytosol] => 1-Stearoylglycerophosphoinositol [extracellular]
   Evidence: PMID 8145081

4097. Transport of 1-Stearoylglycerophosphoinositol, Vescicular
   1-Stearoylglycerophosphoinositol [extracellular] => 1-Stearoylglycerophosphoinositol [cytosol]
   Evidence: PMID 10856719

4098. Transport of 1-Docosahexenoylglycerophosphocholine (Delta 4, 7, 10, 13, 16, 19), Sn1-Lpc (22:6), EC 3.6.3.44, 3.6.3.1
   ATP [cytosol] + H2O [cytosol] + 1-Docosahexenoylglycerophosphocholine (Delta 4, 7, 10, 13, 16, 19), Sn1-Lpc (22:6) [cytosol] => ADP [cytosol] + H+ [cytosol] + Pi [cytosol] + 1-Docosahexenoylglycerophosphocholine (Delta 4, 7, 10, 13, 16, 19), Sn1-Lpc (22:6) [extracellular]
   Genes: ABCB4 or ATP8B1 or ATP8B2 or ABCA1 or ATP10A
   Evidence: PMID 9070263, 11355874, 25947375

4099. Transport of 1-Docosahexenoylglycerophosphocholine (Delta 4, 7, 10, 13, 16, 19), Sn1-Lpc (22:6), Vescicular, EC 3.6.3.44, 3.6.3.1
   1-Docosahexenoylglycerophosphocholine (Delta 4, 7, 10, 13, 16, 19), Sn1-Lpc (22:6) [extracellular] => 1-Docosahexenoylglycerophosphocholine (Delta 4, 7, 10, 13, 16, 19), Sn1-Lpc (22:6) [cytosol]
   Evidence: PMID 10856719

4100. Transport of 2-Linoleoylglycerophosphocholine, EC 3.6.3.44, 3.6.3.1
   ATP [cytosol] + H2O [cytosol] + 2-Linoleoylglycerophosphocholine [cytosol] => ADP [cytosol] + H+ [cytosol] + Pi [cytosol] + 2-Linoleoylglycerophosphocholine [extracellular]
   Genes: ABCB4 or ATP8B1 or ATP8B2 or ABCA1 or ATP10A
   Evidence: PMID 9070263, 11355874, 25947375

4101. Transport of 2-Linoleoylglycerophosphocholine, Vescicular
   2-Linoleoylglycerophosphocholine [extracellular] => 2-Linoleoylglycerophosphocholine [cytosol]
   Evidence: PMID 10856719

4102. Transport of 2-Oleoylglycerophosphocholine, EC 3.6.3.44, 3.6.3.1
   ATP [cytosol] + H2O [cytosol] + 2-Oleoylglycerophosphocholine [cytosol] => ADP [cytosol] + H+ [cytosol] + Pi [cytosol] + 2-Oleoylglycerophosphocholine [extracellular]
   Genes: ABCB4 or ATP8B1 or ATP8B2 or ABCA1 or ATP10A
   Evidence: PMID 9070263, 11355874, 25947375

4103. Transport of 2-Oleoylglycerophosphocholine, Vescicular
   2-Oleoylglycerophosphocholine [extracellular] => 2-Oleoylglycerophosphocholine [cytosol]
   Evidence: PMID 10856719

4104. Transport of 2-Stearoylglycerophosphocholine, EC 3.6.3.44, 3.6.3.1
   ATP [cytosol] + H2O [cytosol] + 2-Stearoylglycerophosphocholine [cytosol] => ADP [cytosol] + H+ [cytosol] + Pi [cytosol] + 2-Stearoylglycerophosphocholine [extracellular]
   Genes: ABCB4 or ATP8B1 or ATP8B2 or ABCA1 or ATP10A
   Evidence: PMID 9070263, 11355874, 25947375

4105. Transport of 2-Stearoylglycerophosphocholine, Vescicular
   2-Stearoylglycerophosphocholine [extracellular] => 2-Stearoylglycerophosphocholine [cytosol]
   Evidence: PMID 10856719

4106. Transport of 1-Arachidonoyl-Glycero-3-Phosphocholine, EC 3.6.3.44, 3.6.3.1
   ATP [cytosol] + H2O [cytosol] + 1-Arachidonoyl-Glycero-3-Phosphocholine [cytosol] => ADP [cytosol] + H+ [cytosol] + Pi [cytosol] + 1-Arachidonoyl-Glycero-3-Phosphocholine [extracellular]
   Genes: ABCB4 or ATP8B1 or ATP8B2 or ABCA1 or ATP10A
   Evidence: PMID 9070263, 11355874, 25947375

4107. Transport of 1-Arachidonoyl-Glycero-3-Phosphocholine, Vescicular
   1-Arachidonoyl-Glycero-3-Phosphocholine [extracellular] => 1-Arachidonoyl-Glycero-3-Phosphocholine [cytosol]
   Evidence: PMID 10856719

4108. Transport of 1-Docosahexaenoylglycerophosphocholine, EC 3.6.3.44, 3.6.3.1
   ATP [cytosol] + H2O [cytosol] + 1-Docosahexaenoylglycerophosphocholine [cytosol] => ADP [cytosol] + H+ [cytosol] + Pi [cytosol] + 1-Docosahexaenoylglycerophosphocholine [extracellular]
   Genes: ABCB4 or ATP8B1 or ATP8B2 or ABCA1 or ATP10A
   Evidence: PMID 9070263, 11355874, 25947375

4109. Transport of 1-Docosahexaenoylglycerophosphocholine, Vescicular
   1-Docosahexaenoylglycerophosphocholine [extracellular] => 1-Docosahexaenoylglycerophosphocholine [cytosol]
   Evidence: PMID 10856719

4110. Transport of 1-Eicosadienoylglycerophosphocholine (Delta 11, 14), EC 3.6.3.44, 3.6.3.1
   ATP [cytosol] + H2O [cytosol] + 1-Eicosadienoylglycerophosphocholine (Delta 11,14) [cytosol] => ADP [cytosol] + H+ [cytosol] + Pi [cytosol] + 1-Eicosadienoylglycerophosphocholine (Delta 11,14) [extracellular]
   Genes: ABCB4 or ATP8B1 or ATP8B2 or ABCA1 or ATP10A
   Evidence: PMID 9070263, 11355874, 25947375

4111. Transport of 1-Eicosadienoylglycerophosphocholine (Delta 11, 14), Vescicular
   1-Eicosadienoylglycerophosphocholine (Delta 11,14) [extracellular] => 1-Eicosadienoylglycerophosphocholine (Delta 11,14) [cytosol]
   Evidence: PMID 10856719

4112. Transport of 1-Eicosatrienoylglycerophosphocholine (Delta 11, 14, 17), EC 3.6.3.44, 3.6.3.1
   ATP [cytosol] + H2O [cytosol] + 1-Eicosatrienoylglycerophosphocholine (Delta 11, 14, 17) [cytosol] => ADP [cytosol] + H+ [cytosol] + Pi [cytosol] + 1-Eicosatrienoylglycerophosphocholine (Delta 11, 14, 17) [extracellular]
   Genes: ABCB4 or ATP8B1 or ATP8B2 or ABCA1 or ATP10A
   Evidence: PMID 9070263, 11355874, 25947375

4113. Transport of 1-Eicosatrienoylglycerophosphocholine (Delta 11, 14, 17), Vescicular
   1-Eicosatrienoylglycerophosphocholine (Delta 11, 14, 17) [extracellular] => 1-Eicosatrienoylglycerophosphocholine (Delta 11, 14, 17) [cytosol]
   Evidence: PMID 10856719

4114. Transport of 1-Heptadecanoylglycerophosphocholine, EC 3.6.3.44, 3.6.3.1
   ATP [cytosol] + H2O [cytosol] + 1-Heptadecanoylglycerophosphocholine [cytosol] => ADP [cytosol] + H+ [cytosol] + Pi [cytosol] + 1-Heptadecanoylglycerophosphocholine [extracellular]
   Genes: ABCB4 or ATP8B1 or ATP8B2 or ABCA1 or ATP10A
   Evidence: PMID 9070263, 11355874, 25947375